# Phospholipid Biosynthesis CL(12:0/12:0/14:0/26:1(9Z)) (PW757443)

Organism: Escherichia coli
Category: Metabolic

## Summary
Phospholipids are membrane components in E. coli. The major phospholipids of E. coli are phosphatidylethanolamine, phosphatidylglycerol and cardiolipin. All phospholipids contain sn-glycerol-3-phosphate esterified with fatty acids at the sn-1 and sn-2 positions. The reaction starts from a glycerone phosphate (dihydroxyacetone phosphate) produced in glycolysis. The glycerone phosphate is transformed to a sn-glycerol 3-phosphate (glycerol 3 phosphate) by NADPH driven glycerol-3-phosphate dehydrogenase. Sn-glycerol 3-phosphate is transformed to a 1-acyl-sn-glycerol 3-phosphate(1-oleyl-2-lyso-phosphatidate , 1-palmitoylglycerol 3-phosphate , 1-stearoyl-sn-glycerol 3-phosphate). This can be achieve by a sn-glycerol-3-phosphate 1-0-acyltransferase that interacts either with a long-chain acyl-CoA or with an acyl-[acp]. The 1-acyl-sn-glycerol 3-phosphate is transformed into a 1,2-diacyl-sn-glycerol 3-phosphate through a 1-acylglycerol-3-phosphate O-acyltransferase. This compound is then converted into a CPD-diacylglycerol through a CTP (phosphatidate cytididyltransferase. CPD-diacylglycerol can be transformed either to a L-1-phosphatidylserine or a L-1-phosphatidylglycerol-phosphate through a phosphatidylserine synthase or a phosphatidylglycerophosphate synthase respectively. The L-1-phosphatidylserine transforms into L-1-phosphatidylethanolamine through a phosphatidylserine decarboxylase, o the other hand L-1-phosphatidylglycerol-phosphate gets transformed into a L-1-phosphatidyl-glycerol through a phosphatidylglycerophosphatase. These 2 products combines produce a cardiolipin and a ethanolamine. The L-1 phosphatidyl-glycerol can also interact with cardiolipin synthase resulting in a glycerol and a cardiolipin.

## References
PMID 26443744